Streptomycin biosynthesis in Limosilactobacillus reuteri
Subsystem of Lactobacillus reuteri strain KLR1001 (Tjmoutinho/Lactobacillus), a genome-scale metabolic model of Limosilactobacillus reuteri. It holds 7 reactions and 8 genes.
The model file names no subsystems; reactions are grouped by the subsystem or pathway that their identifiers have in BiGG, VMH, KEGG or MetaCyc, so a group may be only a fragment of its pathway.

- Glucose-1-phosphate + TTP <-> PPi + dTDPglucose in the cytosol. dTTP:alpha-D-glucose-1-phosphate thymidylyltransferase (EC 2.7.7.24), encoded by 1598_._292_._peg_._1011.
- dTDPglucose -> H2O + dTDP-4-oxo-6-deoxy-D-glucose in the cytosol. dTDPglucose 4,6-hydro-lyase (EC 4.2.1.46), encoded by 1598_._292_._peg_._1013.
- dTDP-4-oxo-6-deoxy-D-glucose <-> dTDP-4-oxo-L-rhamnose in the cytosol. dTDP-4-dehydro-6-deoxy-D-glucose 3,5-epimerase (EC 5.1.3.13), encoded by 1598_._292_._peg_._1012.
- NADP + dTDP-rhamnose <-> NADPH + H+ + dTDP-4-oxo-L-rhamnose in the cytosol. dTDP-6-deoxy-L-mannose:NADP+ 4-oxidoreductase (EC 1.1.1.133), encoded by 1598_._292_._peg_._1014 or 1598_._292_._peg_._1014.
- H2O + Inositol 3-phosphate -> Phosphate + L-Inositol in the cytosol. 1D-myo-Inositol 3-phosphate phosphohydrolase (EC 3.1.3.25), encoded by 1598_._292_._peg_._1432.
- ATP + Streptomycin <-> ADP + Streptomycin 6-phosphate in the cytosol. ATP:streptomycin 6-phosphotransferase (EC 2.7.1.72), encoded by 1598_._292_._peg_._1087 or 1598_._292_._peg_._1511.
- ATP + D-Glucose <-> ADP + H+ + D-glucose-6-phosphate in the cytosol. ATP:D-glucose 6-phosphotransferase (EC 2.7.1.1, 2.7.1.2), encoded by 1598_._292_._peg_._1377.